Saccha (anicetdji/metabolic-modelling): Transport, Outer Membrane Porin (part 2 of 2)
Organism: Escherichia coli str. K-12 substr. MG1655
277 reactions and 10 genes.
The model file names no subsystems; reactions are grouped by the subsystem or pathway that their identifiers have in BiGG, VMH, KEGG or MetaCyc, so a group may be only a fragment of its pathway.

reaction | equation | compartment | EC | gene rule | PMID
Glycerol-2-phosphate transport via diffusion (extracellular to periplasm) | Glycerol 2-phosphate [extracellular space] <=> Glycerol 2-phosphate [periplasm] | several | - | phoE or ompF or ompN or ompC | -
Glycerol-3-phosphate transport via diffusion (extracellular to periplasm) | Glycerol 3-phosphate [extracellular space] <=> Glycerol 3-phosphate [periplasm] | several | - | phoE or ompF or ompN or ompC | -
D-glycerate transport via diffusion (extracellular to periplasm) | (R)-Glycerate [extracellular space] <=> (R)-Glycerate [periplasm] | several | - | phoE or ompF or ompN or ompC | -
Glycolate transport via diffusion (extracellular to periplasm) | Glycolate [extracellular space] <=> Glycolate [periplasm] | several | - | phoE or ompF or ompN or ompC | -
Glycerol transport via diffusion (extracellular to periplasm) | Glycerol [extracellular space] <=> Glycerol [periplasm] | several | - | phoE or ompF or ompN or ompC | -
Glycine transport via diffusion (extracellular to periplasm) | Glycine [extracellular space] <=> Glycine [periplasm] | several | - | phoE or ompF or ompN or ompC | -
GMP transport via diffusion (extracellular to periplasm) | GMP [extracellular space] <=> GMP [periplasm] | several | - | ompC or phoE or ompF or ompN | -
Guanosine transport via diffusion (extracellular to periplasm) | Guanosine [extracellular space] <=> Guanosine [periplasm] | several | - | phoE or ompF or ompN or ompC | -
Glutathione (ox) transport via diffusion (extracellular to periplasm) | Oxidized glutathione [extracellular space] <=> Oxidized glutathione [periplasm] | several | - | phoE or ompF or ompN or ompC | -
Glutathione transport via diffusion (extracellular to periplasm) | Reduced glutathione [extracellular space] <=> Reduced glutathione [periplasm] | several | - | phoE or ompF or ompN or ompC | -
GTP transport via diffusion (extracellular to periplasm) | GTP [extracellular space] <=> GTP [periplasm] | several | - | ompN or ompC or phoE or ompF | -
Hydrogen peroxide transport via diffusion (external) | Hydrogen peroxide [extracellular space] <=> Hydrogen peroxide [periplasm] | several | - | phoE or ompF or ompN or ompC | -
H2O transport via diffusion (extracellular to periplasm) | H2O [extracellular space] <=> H2O [periplasm] | several | - | ompL or spontaneous or ompG or ompA or ompC or phoE or ompN or ompF | -
H2s transport via diffusion (extracellular to periplasm) | Hydrogen sulfide [extracellular space] <=> Hydrogen sulfide [periplasm] | several | - | ompN or ompC or phoE or ompF | -
Hydrogen transport via diffusion (extracellular to periplasm) | Hydrogen [extracellular space] <=> Hydrogen [periplasm] | several | - | phoE or ompF or ompN or ompC | -
3-hydroxycinnamic acid transport via diffusion (extracellular to periplasm) | 3-hydroxycinnamic acid [extracellular space] <=> 3-hydroxycinnamic acid [periplasm] | several | - | phoE or ompF or ompN or ompC | -
Mercury (Hg+2) transport via diffusion (extracellular to periplasm) | Mercury charged 2 [extracellular space] <=> Mercury charged 2 [periplasm] | several | - | phoE or ompF or ompN or ompC | -
L-histidine transport via diffusion (extracellular to periplasm) | L-Histidine [extracellular space] <=> L-Histidine [periplasm] | several | - | phoE or ompF or ompN or ompC | -
L-homoserine transport via diffusion (extracellular to periplasm) | L-Homoserine [extracellular space] <=> L-Homoserine [periplasm] | several | - | phoE or ompF or ompN or ompC | -
3-(3-hydroxyphenyl)propionate transport via diffusion (extracellular to periplasm) | 3-(3-hydroxy-phenyl)propionate [extracellular space] <=> 3-(3-hydroxy-phenyl)propionate [periplasm] | several | - | ompF or ompN or ompC or phoE | -
Hexanoate transport via diffusion (extracellular to periplasm) | Hexanoate (n-C6:0) [extracellular space] <=> Hexanoate (n-C6:0) [periplasm] | several | - | phoE or ompF or ompN or ompC | -
Hypoxanthine transport via diffusion (extracellular to periplasm) | Hypoxanthine [extracellular space] <=> Hypoxanthine [periplasm] | several | - | ompC or phoE or ompF or ompN | -
Proton transport via diffusion (extracellular to periplasm) | H+ [extracellular space] <=> H+ [periplasm] | several | - | phoE or ompF or ompN or ompC | -
L-idonate transport via diffusion (extracellular to periplasm) | L-Idonate [extracellular space] <=> L-Idonate [periplasm] | several | - | phoE or ompF or ompN or ompC | -
L-isoleucine transport via diffusion (extracellular to periplasm) | L-Isoleucine [extracellular space] <=> L-Isoleucine [periplasm] | several | - | phoE or ompF or ompN or ompC | -
IMP transport via diffusion (extracellular to periplasm) | IMP [extracellular space] <=> IMP [periplasm] | several | - | phoE or ompF or ompN or ompC | -
Indole transport via diffusion (extracellular to periplasm) | Indole [extracellular space] <=> Indole [periplasm] | several | - | phoE or ompF or ompN or ompC | -
Inositol transport via diffusion (extracellular to periplasm) | Myo-Inositol [extracellular space] <=> Myo-Inositol [periplasm] | several | - | phoE or ompF or ompN or ompC | -
Isethionate transport via diffusion (extracellular to periplasm) | Isethionic acid [extracellular space] <=> Isethionic acid [periplasm] | several | - | phoE or ompF or ompN or ompC | -
Potassium transport via diffusion (extracellular to periplasm) | Potassium [extracellular space] <=> Potassium [periplasm] | several | - | phoE or ompF or ompN or ompC | -
L-alanyl-D-glutamate transport via diffusion (extracellular to periplasm) | L-alanine-D-glutamate [extracellular space] <=> L-alanine-D-glutamate [periplasm] | several | - | ompC or ompN or phoE or ompF | -
L-alanyl-L-glutamate transport via diffusion (extracellular to periplasm) | L-alanine-L-glutamate [extracellular space] <=> L-alanine-L-glutamate [periplasm] | several | - | ompN or phoE or ompF or ompC | -
Lactose transport via diffusion (extracellular to periplasm) | Lactose [extracellular space] <=> Lactose [periplasm] | several | - | phoE or ompF or ompN or ompC | -
L-leucine transport via diffusion (extracellular to periplasm) | L-Leucine [extracellular space] <=> L-Leucine [periplasm] | several | - | phoE or ompF or ompN or ompC | -
Lipoate transport via diffusion (extracellular to periplasm) | Lipoate [extracellular space] <=> Lipoate [periplasm] | several | - | ompN or ompC or ompF or phoE | -
L-lysine transport via diffusion (extracellular to periplasm) | L-Lysine [extracellular space] <=> L-Lysine [periplasm] | several | - | phoE or ompF or ompN or ompC | -
L-Lyxose transport via diffusion (extracellular to periplasm) | L-Lyxose [extracellular space] <=> L-Lyxose [periplasm] | several | - | phoE or ompF or ompN or ompC | -
L-lactate transport via diffusion (extracellular to periplasm) | L-Lactate [extracellular space] <=> L-Lactate [periplasm] | several | - | ompF or ompN or ompC or phoE | -
D-Malate transport via diffusion (extracellular to periplasm) | D-Malate [extracellular space] <=> D-Malate [periplasm] | several | - | ompN or ompC or phoE or ompF | -
Malate transport via diffusion (extracellular to periplasm) | L-Malate [extracellular space] <=> L-Malate [periplasm] | several | - | phoE or ompF or ompN or ompC | -
Mannose 6-phosphate transport via diffusion (extracellular to periplasm) | D-Mannose 6-phosphate [extracellular space] <=> D-Mannose 6-phosphate [periplasm] | several | - | ompC or phoE or ompF or ompN | -
2-O-alpha-mannosyl-D-glycerate transport via diffusion (extracellular to periplasm) | 2(alpha-D-Mannosyl)-D-glycerate [extracellular space] <=> 2(alpha-D-Mannosyl)-D-glycerate [periplasm] | several | - | phoE or ompF or ompN or ompC | -
D-mannose transport via diffusion (extracellular to periplasm) | D-Mannose [extracellular space] <=> D-Mannose [periplasm] | several | - | phoE or ompF or ompN or ompC | -
Melibiose transport via diffusion (extracellular to periplasm) | Melibiose [extracellular space] <=> Melibiose [periplasm] | several | - | phoE or ompF or ompN or ompC | -
Methanol transport via diffusion (extracellular to periplasm) | Methanol [extracellular space] <=> Methanol [periplasm] | several | - | ompF or ompN or ompC or phoE | -
D-methionine transport via diffusion (extracellular to periplasm) | D-Methionine [extracellular space] <=> D-Methionine [periplasm] | several | - | phoE or ompF or ompN or ompC | -
L-methionine S-oxide diffusion (extracellular) | L-Methionine Sulfoxide [extracellular space] <=> L-Methionine Sulfoxide [periplasm] | several | - | phoE or ompF or ompN or ompC | -
L-methionine R-oxide diffusion (extracellular) | L-methionine-R-sulfoxide [extracellular space] <=> L-methionine-R-sulfoxide [periplasm] | several | - | phoE or ompF or ompN or ompC | -
L-methionine transport via diffusion (extracellular to periplasm) | L-Methionine [extracellular space] <=> L-Methionine [periplasm] | several | - | phoE or ompF or ompN or ompC | -
Magnesium (Mg+2) transport via diffusion (extracellular to periplasm) | Magnesium [extracellular space] <=> Magnesium [periplasm] | several | - | phoE or ompF or ompN or ompC | -
Minocycline transport via diffusion (extracellular to periplasm) | Minocycline [extracellular space] <=> Minocycline [periplasm] | several | - | ompN or phoE or ompF or ompC | -
S-methyl-L-methionine transport via diffusion (extracellular to periplasm) | S-Methyl-L-methionine [extracellular space] <=> S-Methyl-L-methionine [periplasm] | several | - | phoE or ompF or ompN or ompC | -
Mannitol transport via diffusion (extracellular to periplasm) | D-Mannitol [extracellular space] <=> D-Mannitol [periplasm] | several | - | ompN or ompC or phoE or ompF | -
Manganese (Mn+2) transport via diffusion (extracellular to periplasm) | Manganese [extracellular space] <=> Manganese [periplasm] | several | - | phoE or ompF or ompN or ompC | -
Molybdate transport via diffusion (extracellular to periplasm) | Molybdate [extracellular space] <=> Molybdate [periplasm] | several | - | phoE or ompF or ompN or ompC | -
Methanesulfonate transport via diffusion (extracellular to periplasm) | Methanesulfonate [extracellular space] <=> Methanesulfonate [periplasm] | several | - | phoE or ompF or ompN or ompC | -
Nitrious oxide transport via diffusion (extracellular to periplasm) | Nitrous oxide [extracellular space] <=> Nitrous oxide [periplasm] | several | - | phoE or ompF or ompN or ompC | -
Nicotinic acid transport via diffusion (extracellular to periplasm) | Nicotinate [extracellular space] <=> Nicotinate [periplasm] | several | - | phoE or ompF or ompN or ompC | -
Sodium transport via diffusion (extracellular to periplasm) | Sodium [extracellular space] <=> Sodium [periplasm] | several | - | phoE or ompF or ompN or ompC | -
Ammonia transport via diffusion (extracellular to periplasm) | Ammonium [extracellular space] <=> Ammonium [periplasm] | several | - | ompN or ompC or phoE or ompF | -
Nickel transport via diffusion (extracellular to periplasm) | Nickel [extracellular space] <=> Nickel [periplasm] | several | - | phoE or ompF or ompN or ompC | -
NMN transport via diffusion (extracellular to periplasm) | NMN [extracellular space] <=> NMN [periplasm] | several | - | phoE or ompF or ompN or ompC | -
Nitrite transport via diffusion (extracellular to periplasm) | Nitrite [extracellular space] <=> Nitrite [periplasm] | several | - | phoE or ompF or ompN or ompC | -
Nitrate transport via diffusion (extracellular to periplasm) | Nitrate [extracellular space] <=> Nitrate [periplasm] | several | - | ompN or phoE or ompF or ompC | -
Nitric oxide transport via diffusion (extracellular to periplasm) | Nitric oxide [extracellular space] <=> Nitric oxide [periplasm] | several | - | phoE or ompF or ompN or ompC | -
Superoxide anion transport via diffusion (extracellular to periplasm) | Superoxide anion [extracellular space] <=> Superoxide anion [periplasm] | several | - | ompN or ompC or phoE or ompF | -
Oxygen transport via diffusion (extracellular to periplasm) | O2 [extracellular space] <=> O2 [periplasm] | several | - | phoE or ompF or ompN or ompC | -
Octanoate transport via diffusion (extracellular to periplasm) | Octanoate (n-C8:0) [extracellular space] <=> Octanoate (n-C8:0) [periplasm] | several | - | phoE or ompF or ompN or ompC | -
Ornithine transport via diffusion (extracellular to periplasm) | Ornithine [extracellular space] <=> Ornithine [periplasm] | several | - | phoE or ompF or ompN or ompC | -
Orotate transport via diffusion (extracellular to periplasm) | Orotate [extracellular space] <=> Orotate [periplasm] | several | - | ompN or ompF or ompC or phoE | -
Phenethylacetaldehyde transport via diffusion (extracellular to periplasm) | Phenylacetaldehyde [extracellular space] <=> Phenylacetaldehyde [periplasm] | several | - | phoE or ompF or ompN or ompC | -
Phenethylamine transport via diffusion (extracellular to periplasm) | Phenethylamine [extracellular space] <=> Phenethylamine [periplasm] | several | - | phoE or ompF or ompN or ompC | -
L-phenylalanine transport via diffusion (extracellular to periplasm) | L-Phenylalanine [extracellular space] <=> L-Phenylalanine [periplasm] | several | - | phoE or ompF or ompN or ompC | -
Phosphate transport via diffusion (extracellular to periplasm) | Phosphate [extracellular space] <=> Phosphate [periplasm] | several | - | phoE or ompF or ompN or ompC | -
Pantothenate transport via diffusion (extracellular to periplasm) | (R)-Pantothenate [extracellular space] <=> (R)-Pantothenate [periplasm] | several | - | phoE or ompF or ompN or ompC | -
Propanal transport via diffusion (extracellular to periplasm) | Propanal [extracellular space] <=> Propanal [periplasm] | several | - | phoE or ompF or ompN or ompC | -
Propionate transport via diffusion | Propionate (n-C3:0) [extracellular space] <=> Propionate (n-C3:0) [periplasm] | several | - | phoE or ompN or ompF or ompC | -
3-phenylpropionate transport via diffusion (extracellular to periplasm) | Phenylpropanoate [extracellular space] <=> Phenylpropanoate [periplasm] | several | - | phoE or ompF or ompN or ompC | -
Phosphonate transport via diffusion (extracellular to periplasm) | Phosphonate [extracellular space] <=> Phosphonate [periplasm] | several | - | phoE or ompF or ompN or ompC | -
L-Prolinylglycine transport via diffusion (extracellular to periplasm) | L-Prolinylglycine [extracellular space] <=> L-Prolinylglycine [periplasm] | several | - | phoE or ompF or ompN or ompC | -
L-proline transport via diffusion (extracellular to periplasm) | L-Proline [extracellular space] <=> L-Proline [periplasm] | several | - | ompN or ompC or phoE or ompF | -
Psicoselysine transporter via diffusion (extracellular) | Psicoselysine [extracellular space] <=> Psicoselysine [periplasm] | several | - | ompF or ompC or ompN or phoE | -
Phospho-L-serine transport via diffusion (extracellular to periplasm) | O-Phospho-L-serine [extracellular space] <=> O-Phospho-L-serine [periplasm] | several | - | phoE or ompF or ompN or ompC | -
Pseudouridine transport via diffusion (extracellular to periplasm) | Pseudouridine [extracellular space] <=> Pseudouridine [periplasm] | several | - | ompF or ompN or ompC or phoE | -
Putrescine transport via diffusion (extracellular to periplasm) | Putrescine [extracellular space] <=> Putrescine [periplasm] | several | - | phoE or ompF or ompN or ompC | -
Pyridoxamine transport via diffusion (extracellular) | Pyridoxamine [extracellular space] <=> Pyridoxamine [periplasm] | several | - | ompC or ompF or ompN or phoE | -
Pyridoxine transport via diffusion (extracellular) | Pyridoxine [extracellular space] <=> Pyridoxine [periplasm] | several | - | ompC or ompF or ompN or phoE | -
Pyridoxal transport via diffusion (extracellular) | Pyridoxal [extracellular space] <=> Pyridoxal [periplasm] | several | - | ompC or ompF or ompN or phoE | -
Pyruvate transport via diffusion (extracellular to periplasm) | Pyruvate [extracellular space] <=> Pyruvate [periplasm] | several | - | phoE or ompF or ompN or ompC | -
Quinate transport via diffusion (extracellular to periplasm) | Quinate [extracellular space] <=> Quinate [periplasm] | several | - | ompC or ompN or phoE or ompF | -
Ribose 5-phosphate transport via diffusion (extracellular to periplasm) | Alpha-D-Ribose 5-phosphate [extracellular space] <=> Alpha-D-Ribose 5-phosphate [periplasm] | several | - | phoE or ompF or ompN or ompC | -
Ribose transport via diffusion (extracellular to periplasm) | D-Ribose [extracellular space] <=> D-Ribose [periplasm] | several | - | phoE or ompF or ompN or ompC | -
L-rhamnose transport via diffusion (extracellular to periplasm) | L-Rhamnose [extracellular space] <=> L-Rhamnose [periplasm] | several | - | phoE or ompC or ompF or ompN | -
D-sorbitol transport via diffusion (extracellular to periplasm) | D-Sorbitol [extracellular space] <=> D-Sorbitol [periplasm] | several | - | phoE or ompF or ompN or ompC | -
Selenate transport via diffusion (extracellular to periplasm) | Selenate [extracellular space] <=> Selenate [periplasm] | several | - | ompN or ompF or ompC or phoE | -
L-serine transport via diffusion (extracellular to periplasm) | L-Serine [extracellular space] <=> L-Serine [periplasm] | several | - | phoE or ompF or ompN or ompC | -
Shikimate transport via diffusion (extracellular to periplasm) | Shikimate [extracellular space] <=> Shikimate [periplasm] | several | - | phoE or ompF or ompN or ompC | -
Selenite transport via diffusion (extracellular to periplasm) | Selenite [extracellular space] <=> Selenite [periplasm] | several | - | ompN or ompF or ompC or phoE | -
SO2 transport via diffusion (extracellular to periplasm) | Sulfur dioxide [extracellular space] <=> Sulfur dioxide [periplasm] | several | - | phoE or ompF or ompN or ompC | -
Sulfite transport via diffusion (extracellular to periplasm) | Sulfite [extracellular space] <=> Sulfite [periplasm] | several | - | phoE or ompF or ompN or ompC | -
Sulfate transport via diffusion (extracellular to periplasm) | Sulfate [extracellular space] <=> Sulfate [periplasm] | several | - | phoE or ompF or ompN or ompC | -
Spermidine transport via diffusion (extracellular to periplasm) | Spermidine [extracellular space] <=> Spermidine [periplasm] | several | - | ompC or phoE or ompF or ompN | -
Succinate transport via diffusion (extracellular to periplasm) | Succinate [extracellular space] <=> Succinate [periplasm] | several | - | phoE or ompF or ompN or ompC | -
Sucrose transport transport via diffusion (extracellular to periplasm) | Sucrose [extracellular space] <=> Sucrose [periplasm] | several | - | phoE or ompF or ompN or ompC | -
Sucrose Transport via permease | H+ [periplasm] + Sucrose [periplasm] => H+ [cytosol] + Sucrose [cytosol] | several | - | cscB | -
Sulfoaceate transport via diffusion (extracellular to periplasm) | Sulfoacetate [extracellular space] <=> Sulfoacetate [periplasm] | several | - | ompN or ompC or phoE or ompF | -
D-tartrate transport via diffusion (extracellular to periplasm) | D-tartrate [extracellular space] <=> D-tartrate [periplasm] | several | - | ompN or ompC or phoE or ompF | -
Tartrate transport via diffusion (extracellular to periplasm) | L-tartrate [extracellular space] <=> L-tartrate [periplasm] | several | - | phoE or ompF or ompN or ompC | -
Taurine transport via diffusion (extracellular to periplasm) | Taurine [extracellular space] <=> Taurine [periplasm] | several | - | phoE or ompF or ompN or ompC | -
Thiocyanate transport via diffusion (extracellular to periplasm) | Thiocyanate [extracellular space] <=> Thiocyanate [periplasm] | several | - | phoE or ompF or ompN or ompC | -
Thymidine transport via diffusion (extracellular to periplasm) | Thymidine [extracellular space] <=> Thymidine [periplasm] | several | - | phoE or ompF or ompN or ompC | -
Thiamine transport via diffusion (extracellular to periplasm) | Thiamin [extracellular space] <=> Thiamin [periplasm] | several | - | phoE or ompF or ompN or ompC | -
Phospho-L-threonine transport via diffusion (extracellular to periplasm) | L-Threonine O-3-phosphate [extracellular space] <=> L-Threonine O-3-phosphate [periplasm] | several | - | phoE or ompF or ompN or ompC | -
L-threonine transport via diffusion (extracellular to periplasm) | L-Threonine [extracellular space] <=> L-Threonine [periplasm] | several | - | phoE or ompF or ompN or ompC | -
Thymine transport via diffusion (extracellular to periplasm) | Thymine [extracellular space] <=> Thymine [periplasm] | several | - | phoE or ompN or ompC or ompF | -
Trimethylamine N-oxide transport via diffusion (extracellular to periplasm) | Trimethylamine N-oxide [extracellular space] <=> Trimethylamine N-oxide [periplasm] | several | - | phoE or ompF or ompN or ompC | -
Trimethylamine transport via diffusion (extracellular to periplasm) | Trimethylamine [extracellular space] <=> Trimethylamine [periplasm] | several | - | phoE or ompF or ompN or ompC | -
Trehalose transport via diffusion (extracellular to periplasm) | Trehalose [extracellular space] <=> Trehalose [periplasm] | several | - | phoE or ompF or ompN or ompC | -
L-tryptophan transport via diffusion (extracellular to periplasm) | L-Tryptophan [extracellular space] <=> L-Tryptophan [periplasm] | several | - | phoE or ompF or ompN or ompC | -
Thiosulfate transport via diffusion (extracellular to periplasm) | Thiosulfate [extracellular space] <=> Thiosulfate [periplasm] | several | - | phoE or ompF or ompN or ompC | -
Tetracycline transport via diffusion (extracellular to periplasm) | Tetracycline [extracellular space] <=> Tetracycline [periplasm] | several | - | ompF or phoE or ompN or ompC | -
Tungstate transport via diffusion (extracellular to periplasm) | Tungstate [extracellular space] <=> Tungstate [periplasm] | several | - | ompF or ompC or ompN or phoE | -
Tyramine transport via diffusion (extracellular to periplasm) | Tyramine [extracellular space] <=> Tyramine [periplasm] | several | - | phoE or ompF or ompN or ompC | -
Phopho-L-tyrosine transport via diffusion (extracellular to periplasm) | Phosphotyrosine [extracellular space] <=> Phosphotyrosine [periplasm] | several | - | phoE or ompF or ompN or ompC | -
L-tyrosine transport via diffusion (extracellular to periplasm) | L-Tyrosine [extracellular space] <=> L-Tyrosine [periplasm] | several | - | phoE or ompF or ompN or ompC | -
UDP-N-acetyl-D-glucosamine transport via diffusion (extracellular to periplasm) | UDP-N-acetyl-D-glucosamine [extracellular space] <=> UDP-N-acetyl-D-glucosamine [periplasm] | several | - | phoE or ompF or ompN or ompC | -
UDP-N-acetyl-D-galactosamine transport via diffusion (extracellular to periplasm) | UDP-N-acetyl-D-galactosamine [extracellular space] <=> UDP-N-acetyl-D-galactosamine [periplasm] | several | - | phoE or ompF or ompN or ompC | -
UDPgalactose transport via diffusion (extracellular to periplasm) | UDPgalactose [extracellular space] <=> UDPgalactose [periplasm] | several | - | ompF or ompN or ompC or phoE | -
UDP-D-glucuronate transport via diffusion (extracellular to periplasm) | UDP-D-glucuronate [extracellular space] <=> UDP-D-glucuronate [periplasm] | several | - | phoE or ompF or ompN or ompC | -
UDPglucose transport via diffusion (extracellular to periplasm) | UDPglucose [extracellular space] <=> UDPglucose [periplasm] | several | - | phoE or ompF or ompN or ompC | -
UMP transport via diffusion (extracellular to periplasm) | UMP [extracellular space] <=> UMP [periplasm] | several | - | ompF or ompN or ompC or phoE | -
Uric acid transport | Urate [extracellular space] <=> Urate [periplasm] | several | - | ompC or phoE or ompF or ompN | -
Uracil transport via diffusion (extracellular to periplasm) | Uracil [extracellular space] <=> Uracil [periplasm] | several | - | phoE or ompF or ompN or ompC | -
Urea transport via diffusion (extracellular to periplasm) | Urea [extracellular space] <=> Urea [periplasm] | several | - | phoE or ompF or ompN or ompC | -
L-valine transport via diffusion (extracellular to periplasm) | L-Valine [extracellular space] <=> L-Valine [periplasm] | several | - | phoE or ompF or ompN or ompC | -
Xanthine transport via diffusion (extracellular to periplasm) | Xanthine [extracellular space] <=> Xanthine [periplasm] | several | - | phoE or ompF or ompN or ompC | -
XMP transport via diffusion (extracellular to periplasm) | Xanthosine 5'-phosphate [extracellular space] <=> Xanthosine 5'-phosphate [periplasm] | several | - | phoE or ompF or ompN or ompC | -
Xanthosine transport via diffusion (extracellular to periplasm) | Xanthosine [extracellular space] <=> Xanthosine [periplasm] | several | - | phoE or ompF or ompN or ompC | -
L-xylulose transport via diffusion (extracellular to periplasm) | L-Xylulose [extracellular space] <=> L-Xylulose [periplasm] | several | - | phoE or ompF or ompN or ompC | -
D-xylose transport via diffusion (extracellular to periplasm) | D-Xylose [extracellular space] <=> D-Xylose [periplasm] | several | - | phoE or ompF or ompN or ompC | -
Zinc (Zn+2) transport via diffusion (extracellular to periplasm) | Zinc [extracellular space] <=> Zinc [periplasm] | several | - | phoE or ompF or ompN or ompC | -